Biosynthesis of siderophore group nonribosomal peptides in an organism or community that the file does not name
Subsystem of Model Exported from COBRA Toolbox (ashi198/GSMM_internship), a genome-scale metabolic model of an organism or community that the file does not name. It holds 7 reactions and 7 genes.

- NAD+ + (2S,3S)-2,3-Dihydro-2,3-dihydroxybenzoate <=> NADH + H+ + 2,3-Dihydroxybenzoate in the unknownCompartment1. 2,3-dihydro-2,3-dihydroxybenzoate:NAD+ oxidoreductase, encoded by WP_029223568.1 or WP_017109528.1 or WP_102300145.1. Included by getKEGGModelForOrganism (using HMMs)
- 6 ATP + 3 L-Serine + 3 2,3-Dihydroxybenzoate <=> 6 Diphosphate + 6 AMP + Enterochelin in the unknownCompartment1. 2,3-dihydroxybenzoate:L-serine ligase, encoded by WP_102298739.1. Included by getKEGGModelForOrganism (using HMMs)
- Chorismate <=> Isochorismate in the unknownCompartment1. chorismate hydroxymutase, encoded by WP_102296029.1. Included by getKEGGModelForOrganism (using HMMs)
- Isochorismate <=> Pyruvate + Salicylate in the unknownCompartment1. isochorismate pyruvate-lyase (salicylate-forming), encoded by WP_235800403.1. Included by getKEGGModelForOrganism (using HMMs)
- ATP + Citrate + Spermidine => Diphosphate + AMP + N-Citryl-spermidine in the unknownCompartment1. R12596, encoded by WP_102298630.1. Included by getKEGGModelForOrganism (using HMMs)
- ATP + Spermidine + N-Citryl-spermidine => Diphosphate + AMP + N8,N'8-Citryl-bis(spermidine) in the unknownCompartment1. R12598, encoded by WP_102298630.1. Included by getKEGGModelForOrganism (using HMMs)
- ATP + Spermidine + N1-(3,4-Dihydroxybenzoyl)-N8-citryl spermidine => Diphosphate + AMP + N1-(3,4-Dihydroxybenzoyl)-N8,N'8-citryl-bis(spermidine) in the unknownCompartment1. R12599, encoded by WP_102298630.1. Included by getKEGGModelForOrganism (using HMMs)

Genes: WP_029223568.1, WP_017109528.1, WP_102300145.1, WP_102296029.1, WP_235800403.1, WP_102298739.1, WP_102298630.1